One subsystem of Path2Models BMID000000141985, a genome-scale metabolic model of Actinobacillus pleuropneumoniae serotype 3 (strain JL03): 18 reactions and 16 genes.
The model assigns no subsystems; reactions are grouped by the KEGG pathway of their KEGG reaction, so a group may be only a fragment of its pathway. Arrows are two-way because the pipeline did not curate directions.

reaction | equation | compartment | EC | gene rule | PMID
Biotinyl-5'-AMP:apo-[carboxylase] ligase (AMP-forming) | H(+) + AMP + Holo-[carboxylase] <=> biotinyl-5'-AMP + Apo-[carboxylase] | intracellular | 6.3.4.10, 6.3.4.11, 6.3.4.15, 6.3.4.9 | APJL_1892 | -
biotin:CoA ligase (AMP-forming) | H(+) + ATP + biotin <=> diphosphate(3-) + biotinyl-5'-AMP | intracellular | 6.2.1.11, 6.3.4.10, 6.3.4.11, 6.3.4.15, 6.3.4.9 | APJL_1892 | -
6-Carboxyhyxanoate:CoA ligase (AMP-forming) | diphosphate(3-) + AMP + pimeloyl-CoA(5-) <=> CoA + pimelate(2-) + ATP | intracellular | 6.2.1.14 | MetaCyc_GIX7_948_MONOMER | -
7,8-Diaminononanoate:carbon-dioxide cyclo-ligase | 3 H(+) + dethiobiotin(1-) + ADP + phosphate <=> 7,8-diaminononanoate cation + CO(2) + ATP | intracellular | 6.3.3.3 | APJL_0609 or APJL_0948 or MetaCyc_GIX7_603_MONOMER or MetaCyc_GIX7_945_MONOMER | -
6-Carboxyhexanoyl-CoA:L-alanine C-carboxyhexanoyltransferase (decarboxylating) | H(+) + L-alanine zwitterion + pimeloyl-CoA(5-) <=> 8-amino-7-oxononanoic acid zwitterion + CoA + CO(2) | intracellular | 2.3.1.47 | APJL_0951 or MetaCyc_GIX7_948_MONOMER | -
S-Adenosyl-L-methionine:8-amino-7-oxononanoate aminotransferase | 8-amino-7-oxononanoic acid zwitterion + S-adenosyl-L-methionine <=> 7,8-diaminononanoate cation + S-adenosyl-4-methylthio-2-oxobutanoate | intracellular | 2.6.1.62 | APJL_0952 or MetaCyc_GIX7_949_MONOMER | -
RXN-11484.c | 8-amino-7-oxononanoic acid zwitterion + CO(2) + holo-[acyl-carrier protein] <=> Pimelyl-[acyl-carrier protein] + L-alanine zwitterion | intracellular | 2.3.1.47 | APJL_0951 | -
pimelyl-[acyl-carrier protein] methyl ester hydrolase | Pimelyl-[acyl-carrier protein] + methanol <=> Pimelyl-[acyl-carrier protein] methyl ester + H2O | intracellular | 3.1.1.85 | APJL_0950 | -
pimelyl-[acyl-carrier protein]-methyl-ester:NADP+ oxidoreductase | H(+) + NADPH + Enoylpimeloyl-[acp] methyl ester <=> Pimelyl-[acyl-carrier protein] methyl ester + NADP(+) | intracellular | 1.3.1.10 | APJL_0756 | -
3-hydroxyglutaryl-[acp]-methyl-ester:NADP+ oxidoreductase | H(+) + NADPH + 3-Ketoglutaryl-[acp] methyl ester <=> NADP(+) + 3-Hydroxyglutaryl-[acp] methyl ester | intracellular | 1.1.1.100 | APJL_2040 | -
3-hydroxyglutaryl-[acp]-methyl-ester hydro-lyase | H2O + Enoylglutaryl-[acp] methyl ester <=> 3-Hydroxyglutaryl-[acp] methyl ester | intracellular | 4.2.1.59 | APJL_0432 | -
glutaryl-[acp]-methyl-ester:NADP+ oxidoreductase | H(+) + NADPH + Enoylglutaryl-[acp] methyl ester <=> NADP(+) + Glutaryl-[acp] methyl ester | intracellular | 1.3.1.10 | APJL_0756 | -
glutaryl-[acp]-methyl-ester:malonyl-[acyl-carrier protein] C-acyltransferase (decarboxylating) | CO(2) + holo-[acyl-carrier protein] + 3-Ketopimeloyl-[acp] methyl ester <=> carboxyacetyl-[acyl-carrier protein] + Glutaryl-[acp] methyl ester | intracellular | 2.3.1.179, 2.3.1.41 | APJL_1073 | -
S-adenosyl-L-methionine:malonyl-CoA O-methyltransferase | H(+) + S-adenosyl-L-homocysteine + Malonyl-[acp] methyl ester <=> S-adenosyl-L-methionine + carboxyacetyl-[acyl-carrier protein] | intracellular | 2.1.1.197 | APJL_0949 | -
dethiobiotin:sulfur sulfurtransferase | 2 H(+) + dethiobiotin(1-) + 2 S-adenosyl-L-methionine + 2 e(-) + a sulfur acceptor <=> biotin + 2 5'-deoxyadenosine + 2 L-methionine zwitterion | intracellular | 2.8.1.6 | APJL_0118 | -
malonyl-[acyl-carrier protein]-methyl-ester:malonyl-[acyl-carrier protein] C-acyltransferase | CO(2) + holo-[acyl-carrier protein] + 3-Ketoglutaryl-[acp] methyl ester <=> carboxyacetyl-[acyl-carrier protein] + Malonyl-[acp] methyl ester | intracellular | 2.3.1.179, 2.3.1.41 | APJL_1073 | -
3-hydroxypimeloyl-[acp]-methyl-ester:NADP+ oxidoreductase | H(+) + NADPH + 3-Ketopimeloyl-[acp] methyl ester <=> NADP(+) + 3-Hydroxypimeloyl-[acp] methyl ester | intracellular | 1.1.1.100 | APJL_2040 | -
3-hydroxypimeloyl-[acp]-methyl-ester hydro-lyase | H2O + Enoylpimeloyl-[acp] methyl ester <=> 3-Hydroxypimeloyl-[acp] methyl ester | intracellular | 4.2.1.59 | APJL_0432 | -

Genes: APJL_1892, APJL_0118, APJL_0609, APJL_0948, MetaCyc_GIX7_603_MONOMER, MetaCyc_GIX7_945_MONOMER, APJL_0952, MetaCyc_GIX7_949_MONOMER, APJL_0951, MetaCyc_GIX7_948_MONOMER, APJL_0949, APJL_2040, APJL_0432, APJL_0756, APJL_1073, APJL_0950

Subsystem: Biotin metabolism